Pathway: Sulfur relay system - Neisseria meningitidis 510612 (serogroup A)
KEGG pathway nmx04122
Organism: Neisseria meningitidis 510612 (serogroup A) (Prokaryotes > Bacteria > Betaproteobacteria > Neisseria)
Projected from a reference pathway through KEGG orthologs, so not all of it need apply to this organism.
Only part of this genome's gene assignments is listed here.
Class: Genetic Information Processing > Folding, sorting and degradation

[Genes]
  mnmA (NMA510612_1965): tRNA-uridine 2-sulfurtransferase [K00566; EC 2.8.1.13]
  thiS (NMA510612_0385): sulfur carrier protein [K03154]
  thiF (NMA510612_0398): molybdopterin-synthase adenylyltransferase [K21029; EC 2.7.7.80]
